AGORA2 Escherichia coli KTE173: genome-scale metabolic model of Escherichia coli KTE173 (version 2.01)
AGORA2 reconstructs the metabolism of human-associated microbes: drafts from KBase/ModelSEED refined with the DEMETER pipeline (Heinken et al. 2023, PMID 36658342).

The model has 3579 reactions, 3118 metabolites and 1468 genes. Metabolites by compartment: cytosol 2014, extracellular space 552, periplasm 552.

Subsystems (reactions, genes):
- Transport, periplasmatic: 1140, 0
- Exchange/demand reaction: 572, 112
- Glycerophospholipid metabolism: 204, 78
- Drug metabolism: 182, 4
- Fatty acid synthesis: 133, 17
- Nucleotide interconversion: 86, 75
- Arginine and proline metabolism: 47, 77
- Cell wall biosynthesis: 39, 39
- Reactions with no subsystem: 39, 18
- Glycolysis/gluconeogenesis: 38, 72
- Xenobiotics metabolism: 36, 46
- Pyruvate metabolism: 34, 80
- Valine, leucine, and isoleucine metabolism: 31, 41
- Pentose and glucuronate interconversions: 31, 59
- Lipopolysaccharide biosynthesis: 31, 36
- Pentose phosphate pathway: 30, 53
- Methionine and cysteine metabolism: 30, 42
- Phenylalanine metabolism: 29, 31
- Folate metabolism: 29, 34
- Fructose and mannose metabolism: 29, 60
- Ubiquinone and other terpenoid-quinone biosynthesis: 28, 19
- Citric acid cycle: 26, 47
- Starch and sucrose metabolism: 26, 30
- Flavonoid, isoflavonoid, and polyphenol metabolism: 23, 22
- Glycine, serine, alanine, and threonine metabolism: 23, 46
- Pyrimidine synthesis: 23, 21
- Glyoxylate and dicarboxylate metabolism: 22, 45
- Lysine metabolism: 21, 26
- Fatty acid oxidation: 21, 22
- Vitamin B12 metabolism: 20, 13
- NAD metabolism: 20, 30
- Terpenoid backbone biosynthesis: 20, 19
- Biotin metabolism: 19, 12
- Aminosugar metabolism: 19, 39
- Tryptophan metabolism: 18, 29
- Peptide metabolism: 18, 9
- Propanoate metabolism: 17, 31
- Purine catabolism: 17, 26
- Miscellaneous: 17, 32
- Pyrimidine catabolism: 16, 21
- Vitamin B2 metabolism: 16, 22
- Histidine metabolism: 16, 18
- Vitamin B6 metabolism: 15, 24
- Thiamine metabolism: 15, 22
- Galactose metabolism: 15, 24
- Sulfur metabolism: 14, 21
- CoA synthesis: 13, 11
- Purine synthesis: 13, 13
- Sphingolipid metabolism: 13, 7
- Alanine and aspartate metabolism: 13, 16
- Glutathione metabolism: 12, 22
- Glutamate metabolism: 12, 21
- Tyrosine metabolism: 10, 23
- Butanoate metabolism: 9, 11
- Heme synthesis: 9, 11
- Inositol phosphate metabolism: 9, 9
- Ascorbate and aldarate metabolism: 8, 15
- Beta-alanine metabolism: 8, 19
- Urea cycle: 8, 18
- N-glycan degradation: 8, 8
- Bile acid metabolism: 6, 2
- Plant polysaccharide degradation: 6, 6
- Nucleotide sugar metabolism: 6, 17
- Others: 6, 8
- Methane metabolism: 5, 6
- Cholesterol metabolism: 5, 6
- O-glycan degradation: 5, 3
- Unassigned: 5, 8
- Aminobenzoate degradation: 4, 6
- Nucleotide salvage pathway: 4, 6
- Phenylpropanoid biosynthesis: 4, 2
- Steroid metabolism: 4, 6
- Squalene and cholesterol synthesis: 4, 8
- Primary amine metabolism: 4, 5
- Geraniol degradation: 4, 12
- Nitrogen metabolism: 4, 4
- Vitamin A metabolism: 4, 16
- Fluorobenzoate degradation: 3, 1
- Benzoate degradation: 3, 2
- Tetrahydrobiopterin metabolism: 3, 2
- Fatty acid biosynthesis: 3, 2
- Taurine and hypotaurine metabolism: 3, 7
- ROS detoxification: 3, 7
- Zeatin biosynthesis: 2, 2
- Toluene degradation: 2, 3
- Atrazine degradation: 2, 2
- Oxidative phosphorylation: 2, 4
- Biosynthesis of siderophore group nonribosomal peptides: 2, 4
- Diterpenoid biosynthesis: 2, 1
- tRNA Charging: 2, 3
- Bile acid synthesis: 2, 14
- Histone phosphorylation: 2, 5
- Limonene and pinene degradation: 2, 3
- Naphthalene degradation: 2, 5
- CoA catabolism: 2, 3
- Isoquinoline alkaloid biosynthesis: 2, 4
- Selenoamino acid metabolism: 2, 5
- Carbon fixation pathways in prokaryotes: 1, 5
- Glycine, serine and threonine metabolism: 1, 1
- Ether lipid metabolism: 1, 1
- Transport, extracellular: 1, 0
- C5-branched dibasic acid metabolism: 1, 2
- Nicotine degradation: 1, 1
- Heparan sulfate degradation: 1, 1
- Glycosphingolipid metabolism: 1, 1
- Arachidonic acid metabolism: 1, 2
- D-Arginine and D-ornithine metabolism: 1, 2
- Cyanoamino acid metabolism: 1, 4
- Lipoate metabolism: 1, 2
- Carbon fixation in photosynthetic organisms: 1, 1